Methane metabolism in Streptococcus thermophilus
Subsystem of 1308.0 (lanl/friendlyNets), a genome-scale metabolic model of Streptococcus thermophilus. It holds 4 reactions and 2 genes.
The model file names no subsystems; reactions are grouped by the subsystem or pathway that their identifiers have in BiGG, VMH, KEGG or MetaCyc, so a group may be only a fragment of its pathway.

- D-fructose-6-phosphate + ATP -> D-fructose-1,6-bisphosphate + ADP + H+ in the cytosol. ATP:D-fructose-6-phosphate 1-phosphotransferase (EC 2.7.1.11), encoded by QYK20775.1.
- D-fructose-1,6-bisphosphate <-> Glycerone-phosphate + Glyceraldehyde3-phosphate in the cytosol. D-fructose-1,6-bisphosphate D-glyceraldehyde-3-phosphate-lyase (glycerone-phosphate-forming) (EC 4.1.2.13), encoded by QYK21312.1.
- Methanol + NAD -> NADH + Formaldehyde + H+ in the cytosol. methanol:NAD+ oxidoreductase (EC 1.1.1.244), no gene assigned.
- Formaldehyde + GSH <-> S-(Hydroxymethyl)glutathione in the cytosol. S-(hydroxymethyl)glutathione synthase (EC 4.4.1.22), no gene assigned.